A KEGG organism pathway
Organism: Rhodophyticola sp. CCM32 (Prokaryotes > Bacteria > Alphaproteobacteria > Rhodophyticola) (part 5 of 8)
Projected from a reference pathway through KEGG orthologs, so not all of it need apply to this organism.

[Reaction sequence 70]
3) Succinate semialdehyde <=> Succinate. Succinate semialdehyde + NAD+ + H2O <=> Succinate + NADH + H+ (R00713, EC 1.2.1.16). Catalysed by succinate-semialdehyde dehydrogenase / glutarate-semialdehyde dehydrogenase: E2K80_00635. Alternatively: Succinate semialdehyde + NADP+ + H2O <=> Succinate + NADPH + H+ (R00714, EC 1.2.1.16, 1.2.1.79). Catalysed by succinate-semialdehyde dehydrogenase / glutarate-semialdehyde dehydrogenase: E2K80_00635.

[Reaction sequence 71 (genes listed for only part of it)]
1) L-Methionine <=> S-Adenosyl-L-methionine. Orthophosphate + Diphosphate + S-Adenosyl-L-methionine <=> ATP + L-Methionine + H2O (R00177, EC 2.5.1.6). Catalysed by S-adenosylmethionine synthetase: E2K80_13190.
2) S-Adenosyl-L-methionine <=> S-Adenosyl-L-homocysteine. S-Adenosyl-L-methionine + DNA cytosine <=> S-Adenosyl-L-homocysteine + 5-Methylcytosine in DNA (R04858, EC 2.1.1.37). Catalysed by DNA (cytosine-5)-methyltransferase 1: dcm (E2K80_00980), E2K80_08150, E2K80_12385.
3) S-Adenosyl-L-homocysteine <=> L-Homocysteine. S-Adenosyl-L-homocysteine + H2O <=> Adenosine + L-Homocysteine (R00192, EC 3.13.2.1). Catalysed by adenosylhomocysteinase: E2K80_17995.
4) L-Serine + L-Homocysteine <=> L-Cystathionine. Reaction R01290. No gene is listed for this step.

[Reaction sequence 72 (genes listed for only part of it)]
1) Sedoheptulose 7-phosphate <=> D-glycero-beta-D-manno-Heptose 7-phosphate (R05645, EC 5.3.1.28). Catalysed by D-sedoheptulose 7-phosphate isomerase: E2K80_06190.
2) D-glycero-beta-D-manno-Heptose 7-phosphate <=> D-glycero-beta-D-manno-Heptose 1,7-bisphosphate. Reaction R05646. No gene is listed for this step.
3) D-glycero-beta-D-manno-Heptose 1,7-bisphosphate <=> D-glycero-beta-D-manno-Heptose 1-phosphate. D-glycero-beta-D-manno-Heptose 1,7-bisphosphate + H2O <=> D-glycero-beta-D-manno-Heptose 1-phosphate + Orthophosphate (R05647, EC 3.1.3.82). Catalysed by D-glycero-D-manno-heptose 1,7-bisphosphate phosphatase: E2K80_06185.
4) D-glycero-beta-D-manno-Heptose 1-phosphate <=> ADP-D-glycero-beta-D-manno-heptose. ATP + D-glycero-beta-D-manno-Heptose 1-phosphate <=> Diphosphate + ADP-D-glycero-beta-D-manno-heptose (R05644, EC 2.7.7.70). Catalysed by D-glycero-beta-D-manno-heptose 1-phosphate adenylyltransferase: rfaE2 (E2K80_06175).
5) ADP-D-glycero-beta-D-manno-heptose <=> ADP-L-glycero-beta-D-manno-heptose. Reaction R05176. No gene is listed for this step.

[Reaction sequence 73 (genes listed for only part of it)]
1) L-Valine <=> 3-Methyl-2-oxobutanoic acid. Reaction R01214 (E2K80_01820, E2K80_15780, E2K80_16420), as in step 5 of reaction sequence 5.
2) 3-Methyl-2-oxobutanoic acid <=> 2-Dehydropantoate. 5,10-Methylenetetrahydrofolate + 3-Methyl-2-oxobutanoic acid + H2O <=> Tetrahydrofolate + 2-Dehydropantoate (R01226, EC 2.1.2.11). Catalysed by 3-methyl-2-oxobutanoate hydroxymethyltransferase: E2K80_10535.
3) 2-Dehydropantoate <=> (R)-Pantoate. (R)-Pantoate + NADP+ <=> 2-Dehydropantoate + NADPH + H+ (R02472, EC 1.1.1.169). Catalysed by 2-dehydropantoate 2-reductase: E2K80_17990.
4) New starting compound: L-Aspartate <=> beta-Alanine. Reaction R00489. No gene is listed for this step.
5) (R)-Pantoate + beta-Alanine <=> Pantothenate. Reaction R02473. No gene is listed for this step.

[Reaction sequence 74 (genes listed for only part of it)]
1) Pyruvate <=> (R)-2-Methylmalate. Reaction R07399. No gene is listed for this step.
2) (R)-2-Methylmalate <=> 2-Methylmaleate. (R)-2-Methylmalate <=> 2-Methylmaleate + H2O (R03896, EC 4.2.1.35). Catalysed by 3-isopropylmalate/(R)-2-methylmalate dehydratase large subunit: leuC; 3-isopropylmalate/(R)-2-methylmalate dehydratase small subunit: leuD.
3) 2-Methylmaleate <=> D-erythro-3-Methylmalate. 2-Methylmaleate + H2O <=> D-erythro-3-Methylmalate (R03898, EC 4.2.1.35). Catalysed by 3-isopropylmalate/(R)-2-methylmalate dehydratase large subunit: leuC; 3-isopropylmalate/(R)-2-methylmalate dehydratase small subunit: leuD.
4) D-erythro-3-Methylmalate <=> 2-Oxobutanoate. 2-Oxobutanoate + CO2 + NADH + H+ <=> D-erythro-3-Methylmalate + NAD+ (R00994, EC 1.1.1.85). Catalysed by 3-isopropylmalate dehydrogenase: leuB.

[Reaction sequence 75 (genes listed for only part of it)]
1) S,S-Dimethyl-beta-propiothetin <=> 3-(Methylthio)propanoate. S,S-Dimethyl-beta-propiothetin + Tetrahydrofolate <=> 3-(Methylthio)propanoate + 5-Methyltetrahydrofolate (R10333, EC 2.1.1.269). Catalysed by dimethylsulfoniopropionate demethylase: E2K80_07960.
2) 3-(Methylthio)propanoate <=> 3-(Methylthio)propanoyl-CoA. ATP + 3-(Methylthio)propanoate + CoA <=> AMP + Diphosphate + 3-(Methylthio)propanoyl-CoA (R10820, EC 6.2.1.44). Catalysed by 3-(methylthio)propionyl---CoA ligase: E2K80_12895.
3) 3-(Methylthio)propanoyl-CoA <=> 3-(Methylthio)acryloyl-CoA. 3-(Methylthio)propanoyl-CoA + Acceptor <=> 3-(Methylthio)acryloyl-CoA + Reduced acceptor (R11130, EC 1.3.99.41). Catalysed by 3-(methylsulfanyl)propanoyl-CoA dehydrogenase: E2K80_12865, E2K80_17155.
4) 3-(Methylthio)acryloyl-CoA <=> Methanethiol + Acetaldehyde. Reaction R10936. No gene is listed for this step.

[Reaction sequence 76 (genes listed for only part of it)]
1) 1,6-Anhydro-N-acetyl-beta-muramate <=> N-Acetylmuramic acid 6-phosphate. ATP + 1,6-Anhydro-N-acetyl-beta-muramate + H2O <=> ADP + N-Acetylmuramic acid 6-phosphate (R12755, EC 2.7.1.170). Catalysed by anhydro-N-acetylmuramic acid kinase: E2K80_08385, E2K80_18415.
2) N-Acetylmuramic acid 6-phosphate <=> N-Acetylmuramate. Reaction R11785. No gene is listed for this step.
3) N-Acetylmuramate <=> N-Acetylmuramic acid alpha-1-phosphate. N-Acetylmuramate + ATP <=> N-Acetylmuramic acid alpha-1-phosphate + ADP (R11024, EC 2.7.1.221). Catalysed by N-acetylmuramate 1-kinase: E2K80_18045.
4) N-Acetylmuramic acid alpha-1-phosphate <=> UDP-N-acetylmuramate. N-Acetylmuramic acid alpha-1-phosphate + UTP <=> UDP-N-acetylmuramate + Diphosphate (R11025, EC 2.7.7.99). Catalysed by N-acetyl-alpha-D-muramate 1-phosphate uridylyltransferase: E2K80_18050.

[Reaction sequence 77 (genes listed for only part of it)]
1) D-Ribulose 5-phosphate <=> D-Arabinose 5-phosphate. Reaction R01530. No gene is listed for this step.
2) D-Arabinose 5-phosphate <=> 3-Deoxy-D-manno-octulosonate 8-phosphate. 3-Deoxy-D-manno-octulosonate 8-phosphate + Orthophosphate <=> Phosphoenolpyruvate + D-Arabinose 5-phosphate + H2O (R03254, EC 2.5.1.55). Catalysed by 2-dehydro-3-deoxyphosphooctonate aldolase (KDO 8-P synthase): E2K80_18450.
3) 3-Deoxy-D-manno-octulosonate 8-phosphate <=> 3-Deoxy-D-manno-octulosonate. Reaction R03350. No gene is listed for this step.
4) 3-Deoxy-D-manno-octulosonate <=> CMP-3-deoxy-D-manno-octulosonate. CTP + 3-Deoxy-D-manno-octulosonate <=> Diphosphate + CMP-3-deoxy-D-manno-octulosonate (R03351, EC 2.7.7.38). Catalysed by 3-deoxy-manno-octulosonate cytidylyltransferase (CMP-KDO synthetase): E2K80_15965.

[Reaction sequence 78 (genes listed for only part of it)]
1) L-Glutamate <=> L-Glutamyl 5-phosphate. Reaction R00239. No gene is listed for this step.
2) L-Glutamyl 5-phosphate <=> L-Glutamate 5-semialdehyde. L-Glutamate 5-semialdehyde + Orthophosphate + NADP+ <=> L-Glutamyl 5-phosphate + NADPH + H+ (R03313, EC 1.2.1.41). Catalysed by glutamate-5-semialdehyde dehydrogenase: E2K80_07495.
3) L-Glutamate 5-semialdehyde <=> (S)-1-Pyrroline-5-carboxylate. L-Glutamate 5-semialdehyde <=> (S)-1-Pyrroline-5-carboxylate + H2O (R03314). Non-enzymatic.
4) (S)-1-Pyrroline-5-carboxylate <=> L-Proline. L-Proline + NADP+ <=> (S)-1-Pyrroline-5-carboxylate + NADPH + H+ (R01251, EC 1.5.1.2). Catalysed by pyrroline-5-carboxylate reductase: E2K80_00375.

[Reaction sequence 79 (genes listed for only part of it)]
1) Sedoheptulose 7-phosphate <=> D-glycero-alpha-D-manno-Heptose 7-phosphate (R09769, EC 5.3.1.28). Catalysed by D-sedoheptulose 7-phosphate isomerase: E2K80_06190.
2) D-glycero-alpha-D-manno-Heptose 7-phosphate <=> D-glycero-alpha-D-manno-Heptose 1,7-bisphosphate. Reaction R09770. No gene is listed for this step.
3) D-glycero-alpha-D-manno-Heptose 1,7-bisphosphate <=> D-glycero-alpha-D-manno-Heptose 1-phosphate. D-glycero-alpha-D-manno-Heptose 1,7-bisphosphate + H2O <=> D-glycero-alpha-D-manno-Heptose 1-phosphate + Orthophosphate (R09771, EC 3.1.3.83). Catalysed by D-glycero-D-manno-heptose 1,7-bisphosphate phosphatase: E2K80_06185.
4) D-glycero-alpha-D-manno-Heptose 1-phosphate <=> GDP-D-glycero-alpha-D-manno-heptose. Reaction R09772. No gene is listed for this step.

[Reaction sequence 80 (genes listed for only part of it)]
1) UDP-N,N'-diacetylbacillosamine <=> 2,4-Diacetamido-2,4,6-trideoxy-D-mannopyranose. UDP-N,N'-diacetylbacillosamine + H2O <=> UDP + 2,4-Diacetamido-2,4,6-trideoxy-D-mannopyranose (R10187, EC 3.2.1.184). Catalysed by GDP/UDP-N,N'-diacetylbacillosamine 2-epimerase (hydrolysing): neuC (E2K80_11710).
2) 2,4-Diacetamido-2,4,6-trideoxy-D-mannopyranose <=> N,N'-Diacetyllegionaminate. Reaction R10304. No gene is listed for this step.
3) N,N'-Diacetyllegionaminate <=> CMP-N,N'-diacetyllegionaminate. CTP + N,N'-Diacetyllegionaminate <=> CMP-N,N'-diacetyllegionaminate + Diphosphate (R10182, EC 2.7.7.82). Catalysed by CMP-N,N'-diacetyllegionaminic acid synthase: E2K80_11645.

[Further reactions]
Catechol <=> 2-Hydroxymuconate semialdehyde. Catechol + Oxygen <=> 2-Hydroxymuconate semialdehyde (R00816, EC 1.13.11.2). Catalysed by catechol 2,3-dioxygenase: E2K80_01825.
4-Methylcatechol <=> 2-Hydroxy-5-methyl-cis,cis-muconic semialdehyde. 4-Methylcatechol + Oxygen <=> 2-Hydroxy-5-methyl-cis,cis-muconic semialdehyde (R05295, EC 1.13.11.2). Catalysed by catechol 2,3-dioxygenase: E2K80_01825.
Pyruvate <=> Oxaloacetate. ATP + Pyruvate + HCO3- <=> ADP + Orthophosphate + Oxaloacetate (R00344, EC 6.4.1.1). Catalysed by pyruvate carboxylase: E2K80_10705.
2-Oxoglutarate <=> L-Glutamate. L-Glutamate + NADP+ + H2O <=> 2-Oxoglutarate + Ammonia + NADPH + H+ (R00248, EC 1.4.1.13, 1.4.1.3). Catalysed by glutamate dehydrogenase (NAD(P)+): E2K80_09725; glutamate synthase (NADPH) large chain: gltB (E2K80_15865); glutamate synthase (NADPH) small chain: E2K80_15875.
5-Methylthio-D-ribose <=> S-Methyl-5-thio-D-ribose 1-phosphate. ATP + 5-Methylthio-D-ribose <=> ADP + S-Methyl-5-thio-D-ribose 1-phosphate (R04143, EC 2.7.1.100). Catalysed by 5-methylthioribose kinase: E2K80_13645.
5'-Methylthioadenosine <=> S-Methyl-5-thio-D-ribose 1-phosphate. 5'-Methylthioadenosine + Orthophosphate <=> Adenine + S-Methyl-5-thio-D-ribose 1-phosphate (R01402, EC 2.4.2.28). Catalysed by 5'-methylthioadenosine phosphorylase: E2K80_01095; purine-nucleoside/S-methyl-5'-thioadenosine phosphorylase / adenosine deaminase: pgeF.
Geranylgeranyl diphosphate <=> Prephytoene diphosphate. 2 Geranylgeranyl diphosphate <=> Diphosphate + Prephytoene diphosphate (R02065, EC 2.5.1.32). Catalysed by 15-cis-phytoene synthase: E2K80_07655.
Prephytoene diphosphate <=> 15-cis-Phytoene. Prephytoene diphosphate <=> Diphosphate + 15-cis-Phytoene (R04218, EC 2.5.1.32). Catalysed by 15-cis-phytoene synthase: E2K80_07655.
(5S,6S)-6-Amino-5-hydroxycyclohexa-1,3-diene-1-carboxylate <=> (1R,6S)-6-Amino-5-oxocyclohex-2-ene-1-carboxylate (R09707, EC 5.3.3.17). Catalysed by trans-2,3-dihydro-3-hydroxyanthranilate isomerase: E2K80_01700.
5-Methylphenazine-1-carboxylate <=> Pyocyanine. 5-Methylphenazine-1-carboxylate + NADH + Oxygen <=> Pyocyanine + NAD+ + CO2 + H2O (R11346, EC 1.14.13.218). Catalysed by 5-methylphenazine-1-carboxylate 1-monooxygenase: E2K80_06690.
5-Oxopentanoate <=> Glutarate. 5-Oxopentanoate + NAD+ + H2O <=> Glutarate + NADH + H+ (R02401, EC 1.2.1.20). Catalysed by succinate-semialdehyde dehydrogenase / glutarate-semialdehyde dehydrogenase: E2K80_00635.
Glutaryl-CoA <=> Crotonoyl-CoA. Glutaryl-CoA + Electron-transferring flavoprotein <=> Crotonoyl-CoA + Reduced electron-transferring flavoprotein + CO2 (R02488, EC 1.3.8.6). Catalysed by glutaryl-CoA dehydrogenase: E2K80_00225, E2K80_07045.
L-Pipecolate <=> (S)-2,3,4,5-Tetrahydropyridine-2-carboxylate. (S)-2,3,4,5-Tetrahydropyridine-2-carboxylate <=> L-Pipecolate (R08414). Catalysed by L-pipecolate oxidase: E2K80_08595.
2-Phosphoglycolate <=> Glycolate. 2-Phosphoglycolate + H2O <=> Glycolate + Orthophosphate (R01334, EC 3.1.3.18). Catalysed by phosphoglycolate phosphatase: E2K80_01145, E2K80_12330, E2K80_17865.
Glycolate + Oxygen <=> Glyoxylate + Hydrogen peroxide (R00475, EC 1.1.3.15). Catalysed by glycolate dehydrogenase FAD-linked subunit: E2K80_00870; glycolate dehydrogenase FAD-binding subunit: E2K80_00875; glycolate dehydrogenase iron-sulfur subunit: glcF (E2K80_00880).
Glyoxylate + L-Glutamate <=> 2-Oxoglutarate + Glycine. Glycine + 2-Oxoglutarate <=> Glyoxylate + L-Glutamate (R00372, EC 2.6.1.44). Catalysed by alanine-glyoxylate transaminase / serine-glyoxylate transaminase / serine-pyruvate transaminase: E2K80_08985.
Glyoxylate <=> Glycine. L-Alanine + Glyoxylate <=> Pyruvate + Glycine (R00369, EC 2.6.1.44). Catalysed by alanine-glyoxylate transaminase / serine-glyoxylate transaminase / serine-pyruvate transaminase: E2K80_08985.
Hydroxypyruvate <=> D-Glycerate. D-Glycerate + NADP+ <=> Hydroxypyruvate + NADPH + H+ (R01392, EC 1.1.1.79, 1.1.1.81). Catalysed by glyoxylate/hydroxypyruvate reductase: E2K80_18490.
Uridine <=> alpha-D-Ribose 1-phosphate. Uridine + Orthophosphate <=> Uracil + alpha-D-Ribose 1-phosphate (R01876, EC 2.4.2.3). Catalysed by uridine phosphorylase: E2K80_08790.
D-Ribulose 1-phosphate <=> Glycerone phosphate. D-Ribulose 1-phosphate <=> Glycerone phosphate + Glycolaldehyde (R12696, EC 4.1.2.17). Catalysed by L-fuculose-phosphate aldolase: E2K80_13660.
4-Amino-5-hydroxymethyl-2-methylpyrimidine diphosphate + 2-(2-Carboxy-4-methylthiazol-5-yl)ethyl phosphate <=> Thiamin monophosphate. 4-Amino-5-hydroxymethyl-2-methylpyrimidine diphosphate + 2-(2-Carboxy-4-methylthiazol-5-yl)ethyl phosphate <=> Thiamin monophosphate + Diphosphate + CO2 (R10712, EC 2.5.1.3). Catalysed by thiamine-phosphate pyrophosphorylase: E2K80_07275, thiE.
Demethylmenaquinol <=> Menaquinol. Demethylmenaquinol + S-Adenosyl-L-methionine <=> Menaquinol + S-Adenosyl-L-homocysteine (R09736, EC 2.1.1.163). Catalysed by demethylmenaquinone methyltransferase / 2-methoxy-6-polyprenyl-1,4-benzoquinol methylase: ubiE (E2K80_15250).
4-Hydroxybenzoate + all-trans-Polyprenyl diphosphate <=> 4-Hydroxy-3-polyprenylbenzoate. all-trans-Polyprenyl diphosphate + 4-Hydroxybenzoate <=> 4-Hydroxy-3-polyprenylbenzoate + Diphosphate (R05000, EC 2.5.1.39). Catalysed by 4-hydroxybenzoate polyprenyltransferase: E2K80_14005.
2-Polyprenyl-6-hydroxyphenol <=> 2-Polyprenyl-6-methoxyphenol. 2-Polyprenyl-6-hydroxyphenol + S-Adenosyl-L-methionine <=> 2-Polyprenyl-6-methoxyphenol + S-Adenosyl-L-homocysteine (R08769, EC 2.1.1.222). Catalysed by 2-polyprenyl-6-hydroxyphenyl methylase / 3-demethylubiquinone-9 3-methyltransferase: ubiG (E2K80_15360).
2-Methoxy-6-all-trans-polyprenyl-1,4-benzoquinol <=> 5-Methoxy-2-methyl-3-(all-trans-polyprenyl)benzene-1,4-diol. S-Adenosyl-L-methionine + 2-Methoxy-6-all-trans-polyprenyl-1,4-benzoquinol <=> S-Adenosyl-L-homocysteine + 5-Methoxy-2-methyl-3-(all-trans-polyprenyl)benzene-1,4-diol (R09737, EC 2.1.1.201). Catalysed by demethylmenaquinone methyltransferase / 2-methoxy-6-polyprenyl-1,4-benzoquinol methylase: ubiE.
3-Demethylubiquinol <=> Ubiquinol. S-Adenosyl-L-methionine + 3-Demethylubiquinol <=> S-Adenosyl-L-homocysteine + Ubiquinol (R12657, EC 2.1.1.64). Catalysed by 2-polyprenyl-6-hydroxyphenyl methylase / 3-demethylubiquinone-9 3-methyltransferase: ubiG.
Xylitol <=> D-Xylulose. Xylitol + NAD+ <=> D-Xylulose + NADH + H+ (R01896, EC 1.1.1.9). Catalysed by D-xylulose reductase: E2K80_03620.
D-Xylulose <=> D-Xylulose 5-phosphate. ATP + D-Xylulose <=> ADP + D-Xylulose 5-phosphate (R01639, EC 2.7.1.17). Catalysed by xylulokinase: xylB (E2K80_03615).
trans-Cinnamate <=> cis-3-(3-Carboxyethenyl)-3,5-cyclohexadiene-1,2-diol. trans-Cinnamate + Oxygen + NADH + H+ <=> cis-3-(3-Carboxyethenyl)-3,5-cyclohexadiene-1,2-diol + NAD+ (R06783, EC 1.14.12.19). Catalysed by 3-phenylpropionate/trans-cinnamate dioxygenase ferredoxin reductase component: E2K80_05870, E2K80_16575.
trans-3-Hydroxycinnamate <=> trans-2,3-Dihydroxycinnamate. trans-3-Hydroxycinnamate + Oxygen + NADH + H+ <=> trans-2,3-Dihydroxycinnamate + H2O + NAD+ (R06787, EC 1.14.13.127). Catalysed by 3-(3-hydroxy-phenyl)propionate hydroxylase: E2K80_00780.
Coproporphyrin III <=> Fe-coproporphyrin III. Fe-coproporphyrin III + 2 H+ <=> Coproporphyrin III + Fe2+ (R11329, EC 4.99.1.9). Catalysed by protoporphyrin/coproporphyrin ferrochelatase: E2K80_15075.
L-Tryptophan <=> L-Formylkynurenine. L-Tryptophan + Oxygen <=> L-Formylkynurenine (R00678, EC 1.13.11.11). Catalysed by tryptophan 2,3-dioxygenase: E2K80_11530.
3-Hydroxy-L-kynurenine <=> 3-Hydroxyanthranilate. 3-Hydroxy-L-kynurenine + H2O <=> 3-Hydroxyanthranilate + L-Alanine (R02668, EC 3.7.1.3). Catalysed by kynureninase: kynU (E2K80_11535).
Nicotinate D-ribonucleotide <=> Deamino-NAD+. ATP + Nicotinate D-ribonucleotide <=> Diphosphate + Deamino-NAD+ (R03005, EC 2.7.7.18). Catalysed by nicotinate-nucleotide adenylyltransferase: E2K80_14100.
Deamino-NAD+ <=> NAD+. ATP + Deamino-NAD+ + Ammonia <=> AMP + Diphosphate + NAD+ (R00189, EC 6.3.1.5). Catalysed by NAD+ synthase: E2K80_00315.
Glycine <=> Iminoglycine. Glycine + Oxygen <=> Iminoglycine + Hydrogen peroxide (R07463, EC 1.4.3.19). Catalysed by glycine oxidase: E2K80_13960.
(Z)-But-2-ene-1,2,3-tricarboxylate <=> (2S,3R)-3-Hydroxybutane-1,2,3-tricarboxylate. (2S,3R)-3-Hydroxybutane-1,2,3-tricarboxylate <=> (Z)-But-2-ene-1,2,3-tricarboxylate + H2O (R04425, EC 4.2.1.99). Catalysed by aconitate hydratase A / 2-methylisocitrate dehydratase: acnA.
Oxaloacetate <=> L-Aspartate. L-Aspartate + 2-Oxoglutarate <=> Oxaloacetate + L-Glutamate (R00355, EC 2.6.1.1). Catalysed by aspartate aminotransferase: E2K80_04195, E2K80_05310; aspartate aminotransferase: E2K80_15160.
Glycine <=> 5-Aminolevulinate. Succinyl-CoA + Glycine <=> 5-Aminolevulinate + CoA + CO2 (R00830, EC 2.3.1.37). Catalysed by 5-aminolevulinate synthase: hemA (E2K80_07375).
Sirohydrochlorin <=> Siroheme. Siroheme + 2 H+ <=> Fe2+ + Sirohydrochlorin (R02864, EC 4.99.1.4). Catalysed by uroporphyrin-III C-methyltransferase / precorrin-2 dehydrogenase / sirohydrochlorin ferrochelatase: cobA.
Anthraniloyl-CoA <=> 2-Methylquinolin-4-ol. Anthraniloyl-CoA + 2 Malonyl-CoA <=> 2-Methylquinolin-4-ol + 3 CO2 + 3 CoA (R12049, EC 2.3.1.-). Catalysed by acyl carrier protein: E2K80_03040, E2K80_07545.
Indoleglycerol phosphate <=> Indole. Indoleglycerol phosphate <=> Indole + D-Glyceraldehyde 3-phosphate (R02340, EC 4.2.1.20). Catalysed by tryptophan synthase alpha chain: E2K80_09090; tryptophan synthase beta chain: trpB (E2K80_02310).
Acetate <=> Acetyl phosphate. ATP + Acetate <=> ADP + Acetyl phosphate (R00315, EC 2.7.2.1). Catalysed by acetate kinase: E2K80_03480.
Acetate <=> Acetyl-CoA. ATP + Acetate + CoA <=> AMP + Diphosphate + Acetyl-CoA (R00235, EC 6.2.1.1). Catalysed by acetyl-CoA synthetase: acs (E2K80_00675), E2K80_01165.
5,10-Methylenetetrahydrofolate <=> 5-Methyltetrahydrofolate. 5-Methyltetrahydrofolate + NAD+ <=> 5,10-Methylenetetrahydrofolate + NADH + H+ (R07168, EC 1.5.1.54). Catalysed by methylenetetrahydrofolate reductase (NADH): E2K80_06265, metF (E2K80_10060).
Thiamin monophosphate <=> Thiamine. Thiamin monophosphate + H2O <=> Thiamine + Orthophosphate (R02135, EC 3.1.3.100). Catalysed by ribosome biogenesis GTPase / thiamine phosphate phosphatase: rsgA (E2K80_17265).
Thiamine <=> Thiamin diphosphate. ATP + Thiamine <=> AMP + Thiamin diphosphate (R00619, EC 2.7.6.2). Catalysed by thiamine pyrophosphokinase: E2K80_13575.
2-trans,6-trans-Farnesal <=> Farnesoic acid. 2-trans,6-trans-Farnesal + NAD+ + H2O <=> Farnesoic acid + NADH + H+ (R08146, EC 1.2.1.3). Catalysed by aldehyde dehydrogenase (NAD+): E2K80_00420, E2K80_06925, E2K80_14155, E2K80_16485.
(S)-Malate <=> Glyoxylate. (S)-Malate + CoA <=> Acetyl-CoA + H2O + Glyoxylate (R00472, EC 2.3.3.9). Catalysed by malate synthase: E2K80_02950.
Naphthalene <=> cis-1,2-Dihydronaphthalene-1,2-diol. Naphthalene + Oxygen + NADH + H+ <=> cis-1,2-Dihydronaphthalene-1,2-diol + NAD+ (R02968, EC 1.14.12.12). Catalysed by naphthalene 1,2-dioxygenase ferredoxin component: E2K80_05850.
L-Threonine <=> 2-Oxobutanoate. L-Threonine <=> 2-Oxobutanoate + Ammonia (R00996, EC 4.3.1.19). Catalysed by threonine dehydratase: E2K80_01125, E2K80_03195, E2K80_09530, ilvA.
Chorismate <=> Anthranilate. Chorismate + Ammonia <=> Anthranilate + Pyruvate + H2O (R00985, EC 4.1.3.27). Catalysed by anthranilate synthase component I: E2K80_08260; anthranilate synthase component II: E2K80_08275.
Chorismate <=> Anthranilate. Chorismate + L-Glutamine <=> Anthranilate + Pyruvate + L-Glutamate (R00986, EC 4.1.3.27). Catalysed by anthranilate synthase component I: E2K80_08260; anthranilate synthase component II: E2K80_08275.
N-(5-Phospho-D-ribosyl)anthranilate <=> 1-(2-Carboxyphenylamino)-1-deoxy-D-ribulose 5-phosphate (R03509, EC 5.3.1.24). Catalysed by phosphoribosylanthranilate isomerase: E2K80_02305.
Indoleglycerol phosphate <=> L-Tryptophan. L-Serine + Indoleglycerol phosphate <=> L-Tryptophan + D-Glyceraldehyde 3-phosphate + H2O (R02722, EC 4.2.1.20). Catalysed by tryptophan synthase alpha chain: E2K80_09090; tryptophan synthase beta chain: trpB.
(2R)-3-Sulfolactate <=> 3-Sulfopyruvate. (2R)-3-Sulfolactate + NAD+ <=> 3-Sulfopyruvate + NADH + H+ (R07136, EC 1.1.1.37). Catalysed by malate dehydrogenase: mdh.
L-Arginine <=> L-Ornithine + Urea. L-Arginine + H2O <=> L-Ornithine + Urea (R00551, EC 3.5.3.1). Catalysed by arginase: rocF (E2K80_06655).
L-Aspartate 4-semialdehyde <=> L-2,4-Diaminobutanoate. L-Glutamate + L-Aspartate 4-semialdehyde <=> 2-Oxoglutarate + L-2,4-Diaminobutanoate (R06977, EC 2.6.1.76). Catalysed by L-2,4-diaminobutyrate transaminase: E2K80_01740.
L-Aspartate <=> Iminoaspartate. L-Aspartate + NAD+ <=> Iminoaspartate + NADH + H+ (R07410, EC 1.4.1.29). Catalysed by iminosuccinate reductase: E2K80_10430.
3-Oxopropanoate <=> Acetyl-CoA. 3-Oxopropanoate + CoA + NAD+ <=> Acetyl-CoA + CO2 + NADH + H+ (R00705, EC 1.2.1.18, 1.2.1.27). Catalysed by malonate-semialdehyde dehydrogenase (acetylating) / methylmalonate-semialdehyde dehydrogenase: E2K80_08105.
3-Oxopropanoate <=> Acetyl-CoA. 3-Oxopropanoate + CoA + NADP+ <=> Acetyl-CoA + CO2 + NADPH + H+ (R00706, EC 1.2.1.18). Catalysed by malonate-semialdehyde dehydrogenase (acetylating) / methylmalonate-semialdehyde dehydrogenase: E2K80_08105.
O-Phospho-L-homoserine <=> L-Threonine. O-Phospho-L-homoserine + H2O <=> L-Threonine + Orthophosphate (R01466, EC 4.2.3.1). Catalysed by threonine synthase: E2K80_18675.
Trimethylamine <=> 2-(Methylthio)ethanesulfonate. Trimethylamine + Coenzyme M <=> 2-(Methylthio)ethanesulfonate + Dimethylamine (R09124, EC 2.1.1.250). Catalysed by trimethylamine---corrinoid protein Co-methyltransferase: E2K80_00210, E2K80_09285, E2K80_12325.
Acetoacetate <=> (R)-3-Hydroxybutanoate. (R)-3-Hydroxybutanoate + NAD+ <=> Acetoacetate + NADH + H+ (R01361, EC 1.1.1.30). Catalysed by 3-hydroxybutyrate dehydrogenase: E2K80_03765, E2K80_05705, E2K80_14285.
Uracil <=> (Z)-3-Ureidoacrylate peracid. Uracil + Reduced FMN + Oxygen <=> (Z)-3-Ureidoacrylate peracid + FMN (R09936, EC 1.14.99.46). Catalysed by flavin reductase: E2K80_06015.
(Z)-3-Ureidoacrylate peracid <=> (Z)-3-Peroxyaminoacrylate. (Z)-3-Ureidoacrylate peracid + H2O <=> (Z)-3-Peroxyaminoacrylate + Carbamate (R09947, EC 3.5.1.110). Catalysed by ureidoacrylate peracid hydrolase: E2K80_03475.
3-Aminopropanal <=> beta-Alanine. 3-Aminopropanal + NAD+ + H2O <=> beta-Alanine + NADH + H+ (R00904, EC 1.2.1.3). Catalysed by aldehyde dehydrogenase (NAD+): E2K80_00420, E2K80_06925, E2K80_14155, E2K80_16485.
S,S-Dimethyl-beta-propiothetin <=> Dimethyl sulfide + Acrylic acid (R02574, EC 4.4.1.3). Catalysed by dimethylpropiothetin dethiomethylase: E2K80_08460.
1D-myo-Inositol 3-phosphate <=> myo-Inositol. 1D-myo-Inositol 3-phosphate + H2O <=> myo-Inositol + Orthophosphate (R01187, EC 3.1.3.25). Catalysed by myo-inositol-1(or 4)-monophosphatase: E2K80_10050, E2K80_14750.
Agmatine <=> Putrescine. Agmatine + H2O <=> Putrescine + Urea (R01157, EC 3.5.3.11). Catalysed by agmatinase: speB (E2K80_06020).
N4-Acetylaminobutanal <=> 4-Acetamidobutanoate. N4-Acetylaminobutanal + NAD+ + H2O <=> 4-Acetamidobutanoate + NADH + H+ (R05050, EC 1.2.1.3). Catalysed by aldehyde dehydrogenase (NAD+): E2K80_00420, E2K80_06925, E2K80_14155, E2K80_16485.
gamma-Glutamyl-gamma-aminobutyraldehyde <=> 4-(L-gamma-Glutamylamino)butanoate. gamma-Glutamyl-gamma-aminobutyraldehyde + NAD+ + H2O <=> 4-(L-gamma-Glutamylamino)butanoate + NADH + H+ (R07417, EC 1.2.1.99). Catalysed by 4-(gamma-glutamylamino)butanal dehydrogenase: E2K80_12630.
gamma-Glutamyl-gamma-aminobutyraldehyde <=> 4-(L-gamma-Glutamylamino)butanoate. gamma-Glutamyl-gamma-aminobutyraldehyde + NADP+ + H2O <=> 4-(L-gamma-Glutamylamino)butanoate + NADPH + H+ (R07418, EC 1.2.1.99). Catalysed by 4-(gamma-glutamylamino)butanal dehydrogenase: E2K80_12630.
D-arabino-Hex-3-ulose 6-phosphate <=> D-Fructose 6-phosphate (R05339, EC 5.3.1.27). Catalysed by 6-phospho-3-hexuloisomerase: E2K80_03625.
6-Phospho-D-gluconate <=> 2-Dehydro-3-deoxy-6-phospho-D-gluconate. 6-Phospho-D-gluconate <=> 2-Dehydro-3-deoxy-6-phospho-D-gluconate + H2O (R02036, EC 4.2.1.12). Catalysed by phosphogluconate dehydratase: E2K80_07700.
Sulfate <=> Adenylyl sulfate. ATP + Sulfate <=> Diphosphate + Adenylyl sulfate (R00529, EC 2.7.7.4). Catalysed by sulfate adenylyltransferase: E2K80_00325.
3'-Phosphoadenylyl sulfate <=> Sulfite. Thioredoxin + 3'-Phosphoadenylyl sulfate <=> Thioredoxin disulfide + Sulfite + Adenosine 3',5'-bisphosphate (R02021, EC 1.8.4.8). Catalysed by phosphoadenosine phosphosulfate reductase: E2K80_08490.
UDP-alpha-D-galactose <=> UDP-glucose. UDP-glucose <=> UDP-alpha-D-galactose (R00291, EC 5.1.3.2). Catalysed by UDP-glucose 4-epimerase: galE (E2K80_15665), E2K80_15675.
sn-Glycerol 3-phosphate <=> 1-Acyl-sn-glycerol 3-phosphate. sn-Glycerol 3-phosphate + Acyl-CoA <=> 1-Acyl-sn-glycerol 3-phosphate + CoA (R00851, EC 2.3.1.15). Catalysed by glycerol-3-phosphate O-acyltransferase: E2K80_14185.
1-Acyl-sn-glycerol 3-phosphate <=> Phosphatidate. Phosphatidate + CoA <=> 1-Acyl-sn-glycerol 3-phosphate + Acyl-CoA (R02241, EC 2.3.1.51). Catalysed by 1-acyl-sn-glycerol-3-phosphate acyltransferase: E2K80_13775.
2,5-Dioxopentanoate <=> 2-Oxoglutarate. 2,5-Dioxopentanoate + NADP+ + H2O <=> 2-Oxoglutarate + NADPH + H+ (R00264, EC 1.2.1.26, 1.2.1.3). Catalysed by aldehyde dehydrogenase (NAD+): E2K80_00420, E2K80_06925, E2K80_14155, E2K80_16485; 2,5-dioxopentanoate dehydrogenase: E2K80_04365.
(S)-1-Pyrroline-5-carboxylate <=> L-Proline. L-Proline + NAD+ <=> (S)-1-Pyrroline-5-carboxylate + NADH + H+ (R01248, EC 1.5.1.2). Catalysed by pyrroline-5-carboxylate reductase: E2K80_00375.
Prephenate <=> 3-(4-Hydroxyphenyl)pyruvate. Prephenate + NAD+ <=> 3-(4-Hydroxyphenyl)pyruvate + CO2 + NADH + H+ (R01728, EC 1.3.1.12). Catalysed by cyclohexadieny/prephenate dehydrogenase: E2K80_10015.
L-Arogenate <=> L-Tyrosine. L-Arogenate + NAD+ <=> L-Tyrosine + CO2 + NADH + H+ (R00732, EC 1.3.1.43). Catalysed by cyclohexadieny/prephenate dehydrogenase: E2K80_10015.
Phosphatidate <=> CDP-diacylglycerol. CTP + Phosphatidate <=> Diphosphate + CDP-diacylglycerol (R01799, EC 2.7.7.41). Catalysed by phosphatidate cytidylyltransferase: E2K80_17315.
L-Arogenate <=> L-Phenylalanine. L-Arogenate <=> L-Phenylalanine + H2O + CO2 (R00691, EC 4.2.1.51). Catalysed by prephenate dehydratase: E2K80_13700.
6-Dehydro-D-glucose <=> D-Glucose. D-Glucose + NADP+ <=> 6-Dehydro-D-glucose + NADPH + H+ (R12997, EC 1.1.1.432). Catalysed by 6-dehydroglucose reductase: E2K80_07805.
D-Glucose 1-phosphate <=> D-Glucose 6-phosphate (R08639, EC 5.4.2.2). Catalysed by phosphomannomutase / phosphoglucomutase: E2K80_18445.
D-Arginine <=> 5-Guanidino-2-oxopentanoate. D-Arginine + Acceptor + H2O <=> 5-Guanidino-2-oxopentanoate + Ammonia + Reduced acceptor (R11018, EC 1.4.99.6). Catalysed by D-arginine dehydrogenase: E2K80_14250.
Hexadecanoic acid <=> Palmitoyl-CoA. ATP + Hexadecanoic acid + CoA <=> AMP + Palmitoyl-CoA + Diphosphate (R01280, EC 6.2.1.3). Catalysed by long-chain-fatty-acid---CoA ligase: E2K80_18140.
Ubiquinone + NADH + H+ => Ubiquinol + NAD+. Ubiquinone + NADH + H+ + 4 H+ <=> Ubiquinol + NAD+ + 4 H+ (R11945, EC 7.1.1.2). Catalysed by NADH-quinone oxidoreductase subunit A: E2K80_04845; NADH-quinone oxidoreductase subunit B: E2K80_04850; NADH-quinone oxidoreductase subunit C: E2K80_04855; NADH-quinone oxidoreductase subunit D: E2K80_04860; NADH-quinone oxidoreductase subunit E: nuoE (E2K80_04865); NADH-quinone oxidoreductase subunit F: nuoF (E2K80_04890); NADH-quinone oxidoreductase subunit G: E2K80_04900; NADH-quinone oxidoreductase subunit H: nuoH (E2K80_04910); NADH-quinone oxidoreductase subunit I: nuoI (E2K80_04915); NADH-quinone oxidoreductase subunit J: E2K80_04925; NADH-quinone oxidoreductase subunit K: nuoK (E2K80_04930); NADH-quinone oxidoreductase subunit L: nuoL (E2K80_04935); NADH-quinone oxidoreductase subunit M: E2K80_04940; NADH-quinone oxidoreductase subunit N: nuoN (E2K80_04945).
D-Ribose 5-phosphate <=> 5-Phospho-alpha-D-ribose 1-diphosphate. ATP + D-Ribose 5-phosphate <=> AMP + 5-Phospho-alpha-D-ribose 1-diphosphate (R01049, EC 2.7.6.1). Catalysed by ribose-phosphate pyrophosphokinase: E2K80_02240.
Salicylate <=> 2,5-Dihydroxybenzoate. Salicylate + NADH + Oxygen + H+ <=> 2,5-Dihydroxybenzoate + NAD+ + H2O (R07709, EC 1.14.13.172). Catalysed by naphthalene 1,2-dioxygenase ferredoxin component: E2K80_05850.

The pathway described above: Metabolic pathways - Rhodophyticola sp. CCM32
KEGG pathway boo01100
